A KEGG organism pathway
Organism: Pseudonocardia sp. AL041005-10 (Prokaryotes > Bacteria > Actinomycetota > Pseudonocardia)
The steps and any description are KEGG's general ones. This genome's genes are matched to them by orthology.

Interactions and regulation (reference wiring, genes placed by orthology)
* Orthophosphate is linked to the complex of WY02_18640 [pstB] + WY02_18630 [pstC] + WY02_18625 [pstS] (relation type not given).
* Orthophosphoric monoester is linked to the complex of WY02_01240 [phnC] + WY02_01245 [phnE] (relation type not given).
* Lipopolysaccharide is linked to the complex of WY02_17220 [wzt] + WY02_17225 [wzm] (relation type not given).
* Taurine is linked to the complex of WY02_07410 [tauB] + WY02_07420 [tauC] + WY02_07415 [tauA] (relation type not given).
* Alkanesulfonate is linked to the complex of WY02_07315 [ssuB] group (WY02_07315 [ssuB], WY02_07360 [ssuB], WY02_07445 [ssuB], WY02_07300 [ssuB]) + WY02_07310 [ssuC]/WY02_07370 [ssuC]/WY02_07440 [ssuC] + WY02_07335 [ssuA] group (WY02_07335 [ssuA], WY02_07365 [ssuA], WY02_07450 [ssuA], WY02_07295 [ssuA]) (relation type not given).
* Oleandomycin is linked to WY02_20425 [oleC4] (relation type not given).
* Fe3+ is linked to the complex of WY02_01020 [afuB] + WY02_01015 [afuA] (relation type not given).
* Molybdate is linked to the complex of WY02_13410 [modC] + WY02_13415 [modB] + WY02_24760 [modA] (relation type not given).
* L-Cystine is linked to the complex of glnQ + WY02_15485 [tcyB] + WY02_15480 [tcyA] (relation type not given).
* L-Glutamate is linked to the complex of WY02_08665 [gluA] + WY02_08680 [gluD] + WY02_08675 [gluC] + WY02_08670 [gluB] (relation type not given).
* Maltose/Maltodextrin is linked to WY02_28330 [msmX] group (WY02_28330 [msmX], WY02_04310 [msmX], WY02_09765 [msmX], WY02_24130 [msmX]) (relation type not given).
* Betaine/Choline/L-Proline is linked to the complex of WY02_04480 [proV] + WY02_04475 [proW] + WY02_04485 [proX] (relation type not given).
* Betaine/Choline/L-Proline is linked to the complex of WY02_27765 [opuA]/WY02_11220 [opuA] + WY02_27760 [opuBD] group (WY02_27760 [opuBD], WY02_27770 [opuBD], WY02_11210 [opuBD], WY02_11215 [opuBD]) + WY02_27755 [opuC]/WY02_11205 [opuC] (relation type not given).
* Galactose oligosaccharide/Cyclomaltodextrin/Maltodextrin is linked to WY02_28330 [msmX] group (relation type not given).
* L-Valine/L-Leucine/L-Isoleucine is linked to the complex of WY02_28560 [livF] + WY02_28565 [livG] + WY02_28570 [livM] + WY02_28575 [livH] (relation type not given).
* Melibiose/Raffinose/Isomaltotriose is linked to WY02_28330 [msmX] group (relation type not given).
* Mannitol/D-Sorbitol is linked to the complex of WY02_28330 [msmX] group + WY02_24135 [smoG] (relation type not given).
* D-Methionine is linked to the complex of WY02_07480 [metN] + WY02_07485 [metI] + WY02_07475 [metQ] (relation type not given).
* Urea is linked to WY02_09655 [urtA]/WY02_15165 [urtA]/WY02_20490 [urtA] (relation type not given).
* Sucrose/Maltose/alpha,alpha-Trehalose is linked to WY02_28330 [msmX] group (relation type not given).
* Oligopeptide is linked to the complex of WY02_05430 [oppF] + WY02_05435 [oppD] + WY02_05440 [oppC] + WY02_05445 [oppB]/WY02_21190 [oppB] + WY02_21185 [oppA] (relation type not given).
* alpha,alpha-Trehalose/Maltose is linked to the complex of WY02_04305 [thuG] + WY02_04300 [thuF] + WY02_04295 [thuE] (relation type not given).
* Glutathione is linked to the complex of WY02_24495 [gsiA] + WY02_24500 [gsiD] + WY02_24505 [gsiC] + WY02_24490 [gsiB] (relation type not given).
* Cellobiose is linked to WY02_28330 [msmX] group (relation type not given).
* alpha-1,5-L-Arabinobiose/alpha-1,5-L-Arabinotriose/alpha-1,5-L-Arabinotetraose is linked to WY02_28330 [msmX] group (relation type not given).
* Chitobiose is linked to WY02_28330 [msmX] group (relation type not given).
* Xylobiose is linked to the complex of WY02_09790 [bxlG] + WY02_09785 [bxlF] + WY02_09780 [bxlE] (relation type not given).
* Phospholipid is linked to the complex of WY02_12595 [mlaF]/WY02_17520 [mlaF]/WY02_09070 [mlaF] + WY02_12585 [mlaE] group (WY02_12585 [mlaE], WY02_12590 [mlaE], WY02_17510 [mlaE], WY02_17515 [mlaE], WY02_09120 [mlaE], WY02_09125 [mlaE]) + WY02_12555 [mlaD] group (WY02_12555 [mlaD], WY02_12560 [mlaD], WY02_17530 [mlaD], WY02_17540 [mlaD], WY02_17545 [mlaD], WY02_09105 [mlaD], WY02_09110 [mlaD], WY02_12580 [mlaD]) (relation type not given).
* Coelichelin/Fe-enterobactin is linked to the complex of WY02_11305 [fagD] group (WY02_11305 [fagD], WY02_01855 [fagD], WY02_01745 [fagD], WY02_04895 [fagD], WY02_19420 [fagD], WY02_25350 [fagD], WY02_05310 [fagD]) + WY02_22900 [fepD] + WY02_22890 [fepC]/WY02_27835 [fepC] + WY02_22895 [fepG] (relation type not given).
* D-Glucose/D-Mannose is linked to WY02_28330 [msmX] group (relation type not given).
* Adenosine/Inosine/Uridine is linked to the complex of WY02_11870 [bmpA] + WY02_11855 [nupC] + WY02_11860 [nupB] (relation type not given).
* D-Xylose is linked to the complex of WY02_28200 [xylG] + WY02_28205 [xylH] (relation type not given).
* Cobalt ion is linked to the complex of WY02_02855 [cbiQ] + WY02_22030 [cbiM]/WY02_02845 [cbiM] + WY02_22045 [cbiO]/WY02_02860 [cbiO] + WY02_22035 [cbiN] (relation type not given).
* Nickel is linked to the complex of WY02_02855 [cbiQ] + WY02_22030 [cbiM]/WY02_02845 [cbiM] + WY02_22045 [cbiO]/WY02_02860 [cbiO] (relation type not given).
* Biotin is linked to the complex of WY02_16995 [bioM] + WY02_17010 [bioY] (relation type not given).
* D-Fructose is linked to the complex of WY02_24230 [frcA] + WY02_24240 [frcB] (relation type not given).
* Biotin is linked to WY02_17010 [bioY] (relation type not given).
* sn-Glycerol 3-phosphate is linked to the complex of WY02_27615 [ugpE] + WY02_27620 [ugpA] + WY02_27610 [ugpB] (relation type not given).

Genes
* WY02_07415: glycine/betaine ABC transporter substrate-binding protein [K15551]
* WY02_07420: ABC transporter permease [K15552]
* WY02_07410: ABC transporter [K10831; EC 7.6.2.7]
* WY02_07335: aliphatic sulfonate ABC transporter substrate-binding protein [K15553]
* WY02_07365: ABC transporter substrate-binding protein [K15553]
* WY02_07450: ABC transporter substrate-binding protein [K15553]
* WY02_07295: sulfonate ABC transporter substrate-binding protein [K15553]
* WY02_07310: ABC transporter permease [K15554]
* WY02_07370: hypothetical protein [K15554]
* WY02_07440: ABC transporter permease [K15554]
* WY02_07315: sulfonate ABC transporter ATP-binding protein [K15555; EC 7.6.2.14]
* WY02_07360: ABC transporter [K15555; EC 7.6.2.14]
* WY02_07445: sulfonate ABC transporter ATP-binding protein [K15555; EC 7.6.2.14]
* WY02_07300: sulfate ABC transporter ATP-binding protein [K15555; EC 7.6.2.14]
* WY02_24760: molybdate-binding protein [K02020]
* WY02_13415: molybdate ABC transporter permease [K02018]
* WY02_13410: molybdenum ABC transporter ATP-binding protein [K02017; EC 7.3.2.5]
* WY02_01015: iron ABC transporter substrate-binding protein [K02012]
* WY02_01020: ABC transporter permease [K02011]
* WY02_04485: glycine/betaine ABC transporter substrate-binding protein [K02002]
* WY02_04475: glycine/betaine ABC transporter [K02001]
* WY02_04480: glycine/betaine ABC transporter ATPase [K02000; EC 7.6.2.9]
* WY02_27755: hypothetical protein [K05845]
* WY02_11205: glycine/betaine ABC transporter substrate-binding protein [K05845]
* WY02_27760: ABC transporter permease [K05846]
* WY02_27770: ABC transporter permease [K05846]
* WY02_11210: ABC transporter permease [K05846]
* WY02_11215: ABC transporter permease [K05846]
* WY02_27765: ABC transporter [K05847; EC 7.6.2.9]
* WY02_11220: glycine/betaine ABC transporter ATPase [K05847; EC 7.6.2.9]
* WY02_28330: sugar ABC transporter ATP-binding protein [K10112; EC 7.5.2.-]
* WY02_04310: ABC transporter [K10112; EC 7.5.2.-]
* WY02_09765: sugar ABC transporter ATP-binding protein [K10112; EC 7.5.2.-]
* WY02_24130: sugar ABC transporter ATP-binding protein [K10112; EC 7.5.2.-]
* WY02_24135: mannitol ABC transporter permease [K10229]
* WY02_04295: ABC transporter substrate-binding protein [K10236]
* WY02_04300: ABC transporter permease [K10237]
* WY02_04305: sugar ABC transporter permease [K10238]
* WY02_09780: sugar-binding protein [K17326]
* WY02_09785: ABC transporter [K17327]
* WY02_09790: ABC transporter permease [K17328]
* WY02_00545: sugar ABC transporter substrate-binding protein [K10546]
* WY02_00555: ABC transporter permease [K10547]
* WY02_12555: ABC transporter substrate-binding protein [K02067]
* WY02_12560: mammalian cell entry protein [K02067]
* WY02_17530: hypothetical protein [K02067]
* WY02_17540: hypothetical protein [K02067]
* WY02_17545: hypothetical protein [K02067]
* WY02_09105: hypothetical protein [K02067]
* WY02_09110: hypothetical protein [K02067]
* WY02_12580: mammalian cell entry protein [K02067]
* WY02_12585: ABC transporter permease [K02066]
* WY02_12590: ABC transporter permease [K02066]
* WY02_17510: ABC transporter substrate-binding protein [K02066]
* WY02_17515: ABC transporter permease [K02066]
* WY02_09120: ABC transporter permease [K02066]
* WY02_09125: ABC transporter permease [K02066]
* WY02_12595: ABC transporter ATP-binding protein [K02065]
* WY02_17520: ABC transporter [K02065]
* WY02_09070: ABC transporter ATP-binding protein [K02065]
* WY02_11870: ABC transporter substrate-binding protein [K07335]
* WY02_11860: sugar ABC transporter permease [K23535]
* WY02_11855: ABC transporter permease [K23536]
* WY02_28205: ABC transporter permease [K10544]
* WY02_28200: sugar ABC transporter ATP-binding protein [K10545; EC 7.5.2.10]
* WY02_24240: sugar ABC transporter [K10552]
* WY02_24230: sugar ABC transporter ATP-binding protein [K10554]
* WY02_27610: carbohydrate-binding protein [K05813]
* WY02_27620: glycerol-3-phosphate ABC transporter permease [K05814]
* WY02_27615: glycerol-3-phosphate ABC transporter permease [K05815]
* WY02_18625: phosphate ABC transporter substrate-binding protein [K02040]
* WY02_18630: phosphate ABC transporter permease [K02037]
* WY02_18640: hypothetical protein [K02036; EC 7.3.2.1]
* WY02_01245: phosphonate ABC transporter permease [K02042]
* WY02_01240: phosphonate ABC transporter [K02041; EC 7.3.2.2]
* WY02_08670: ABC transporter substrate-binding protein [K10005]
* WY02_08675: amino acid ABC transporter permease [K10006]
* WY02_08680: amino acid ABC transporter permease [K10007]
* WY02_08665: glutamate ABC transporter ATP-binding protein [K10008; EC 7.4.2.1]
* WY02_15480: L-cystine-binding protein TcyA [K02424]
* WY02_15485: amino acid ABC transporter permease [K10009]
* glnQ (WY02_15490): glutamine ABC transporter ATP-binding protein [K10010; EC 7.4.2.1]
* WY02_28575: ABC transporter permease [K01997]
* WY02_28570: branched-chain amino acid ABC transporter permease [K01998]
* WY02_28565: ABC transporter [K01995]
* WY02_28560: branched-chain amino acid ABC transporter ATPase [K01996]
* WY02_07475: methionine ABC transporter substrate-binding protein [K02073]
* WY02_07485: methionine ABC transporter ATP-binding protein [K02072]
* WY02_07480: methionine ABC transporter ATP-binding protein [K02071]
* WY02_09655: hypothetical protein [K11959]
* WY02_15165: ABC transporter substrate-binding protein [K11959]
* WY02_20490: hypothetical protein [K11959]
* WY02_21185: peptide ABC transporter substrate-binding protein [K15580]
* WY02_05445: ABC transporter permease [K15581]
* WY02_21190: peptide ABC transporter permease [K15581]
* WY02_05440: peptide ABC transporter permease [K15582]
* WY02_05435: methionine ABC transporter ATP-binding protein [K15583]
* WY02_05430: peptide ABC transporter ATP-binding protein [K10823]
* WY02_24490: hypothetical protein [K13889]
* WY02_24505: ABC transporter permease [K13890]
* WY02_24500: peptide ABC transporter permease [K13891]
* WY02_24495: peptide ABC transporter ATP-binding protein [K13892]
* WY02_11305: iron siderophore-binding protein [K25286]
* WY02_01855: hypothetical protein [K25286]
* WY02_01745: hypothetical protein [K25286]
* WY02_04895: ABC transporter substrate-binding protein [K25286]
* WY02_19420: hypothetical protein [K25286]
* WY02_25350: hypothetical protein [K25286]
* WY02_05310: iron ABC transporter substrate-binding protein [K25286]
* WY02_22900: iron ABC transporter permease [K23186]
* WY02_22895: iron ABC transporter [K23187]
* WY02_22890: enterobactin-iron transport system, ATP-binding protein [K23188; EC 7.2.2.17, 7.2.2.-]
* WY02_27835: cobalamin ABC transporter ATPase [K23188; EC 7.2.2.17, 7.2.2.-]
* WY02_22035: cobalamin biosynthesis protein CbiN [K02009]
* WY02_22030: cobalt transporter [K02007]
* WY02_02845: cobalamin biosynthesis protein CbiM [K02007]
* WY02_02855: cobalt ABC transporter permease [K02008]
* WY02_22045: cobalt ABC transporter [K02006]
* WY02_02860: cobalt ABC transporter ATP-binding protein [K02006]
* WY02_17010: biotin biosynthesis protein BioC [K03523]
* WY02_16995: cobalt ABC transporter ATP-binding protein [K16784; EC 7.6.2.-]
* WY02_17225: sugar ABC transporter permease [K09690]
* WY02_17220: ABC transporter ATP-binding protein [K09691; EC 7.5.2.14]
* WY02_20425: ABC transporter [K18232]
* WY02_21860: cell division protein FtsX [K09811]
* WY02_13645: ABC transporter [K14699; EC 7.-.-.-]
* WY02_00325: multidrug ABC transporter ATPase [K18887]
* WY02_00320: multidrug ABC transporter ATP-binding protein [K18888]
* WY02_01770: ABC transporter ATP-binding protein [K16012]
* WY02_01775: ABC transporter ATPase [K16013]
* WY02_03060: ABC transporter [K18230]
* WY02_27360: antibiotic ABC transporter ATP-binding protein [K18230]

This pathway is ABC transporters - Pseudonocardia sp. AL041005-10.
KEGG pathway psea02010
Class: Environmental Information Processing > Membrane transport
